Lactobacillus kitasatonis DSM 16761 = JCM 1039 (Tjmoutinho/Lactobacillus): Galactose metabolism
Organism: Lactobacillus kitasatonis DSM 16761 = JCM 1039
16 reactions and 11 genes.
The model file names no subsystems; reactions are grouped by the subsystem or pathway that their identifiers have in BiGG, VMH, KEGG or MetaCyc, so a group may be only a fragment of its pathway.

1. UTP:D-Tagatose 6-phosphate 1-phosphotransferase, EC 2.7.1.11
   UTP + D-Tagatose 6-phosphate <-> UDP + H+ + D-Tagatose 1,6-biphosphate  (cytosol)
   Genes: 1423767_._3_._peg_._669 or 1423767_._3_._peg_._670

2. CTP:D-Tagatose 6-phosphate 1-phosphotransferase, EC 2.7.1.11
   CTP + D-Tagatose 6-phosphate <-> H+ + CDP + D-Tagatose 1,6-biphosphate  (cytosol)
   Genes: 1423767_._3_._peg_._669 or 1423767_._3_._peg_._670

3. ATP:D-tagatose-6-phosphate 1-phosphotransferase, EC 2.7.1.11, 2.7.1.144, 2.7.1.56
   ATP + D-Tagatose 6-phosphate <-> ADP + H+ + D-Tagatose 1,6-biphosphate  (cytosol)
   Genes: 1423767_._3_._peg_._821 or 1423767_._3_._peg_._107 or (1423767_._3_._peg_._669 or 1423767_._3_._peg_._670) or 1423767_._3_._peg_._469

4. ITP:D-Tagatose 6-phosphate 1-phosphotransferase, EC 2.7.1.11
   ITP + D-Tagatose 6-phosphate <-> H+ + IDP + D-Tagatose 1,6-biphosphate  (cytosol)
   Genes: 1423767_._3_._peg_._669 or 1423767_._3_._peg_._670

5. 3-O-alpha-D-Galactosyl-1D-myo-inositol galactohydrolase, EC 3.2.1.22
   H2O + Galactinol <-> Galactose + L-Inositol  (cytosol)
   Genes: 1423767_._3_._peg_._1054

6. Epimelibiose galactohydrolase, EC 3.2.1.22
   H2O + Epimelibiose <-> Galactose + D-Mannose  (cytosol)
   Genes: 1423767_._3_._peg_._1054

7. melibiose galactohydrolase, EC 3.2.1.22
   H2O + Melibiose <-> D-Glucose + Galactose  (cytosol)
   Genes: 1423767_._3_._peg_._489 or 1423767_._3_._peg_._1054

8. Galactosylglycerol galactohydrolase, EC 3.2.1.22
   H2O + Galactosylglycerol <-> Glycerol + Galactose  (cytosol)
   Genes: 1423767_._3_._peg_._1054

9. ATP:D-galactose 1-phosphotransferase, EC 2.7.1.6
   ATP + Galactose <-> ADP + H+ + D-Galactose 1-phosphate  (cytosol)
   Genes: 1423767_._3_._peg_._469

10. UTP:alpha-D-galactose-1-phosphate uridylyltransferase, EC 2.7.7.10
   UTP + D-Galactose 1-phosphate <-> PPi + UDP-galactose  (cytosol)
   Genes: 1423767_._3_._peg_._468 or 1423767_._3_._peg_._763

11. UDPglucose 4-epimerase, EC 5.1.3.2
   UDP-glucose <-> UDP-galactose  (cytosol)
   Genes: 1423767_._3_._peg_._481

12. Melibiitol galactohydrolase, EC 3.2.1.22
   H2O + Melibiitol <-> Galactose + Sorbitol  (cytosol)
   Genes: 1423767_._3_._peg_._1054

13. a-galactosidase (stachyose), EC 3.2.1.22
   H2O + Stachyose -> Galactose + Melitose  (cytosol)
   Genes: 1423767_._3_._peg_._489 or 1423767_._3_._peg_._1054

14. Raffinose galactohydrolase, EC 3.2.1.22
   H2O + Melitose -> Sucrose + Galactose  (cytosol)
   Genes: 1423767_._3_._peg_._489 or 1423767_._3_._peg_._1054

15. sucrose glucohydrolase, EC 3.2.1.10, 3.2.1.20, 3.2.1.48
   H2O + Sucrose -> D-Glucose + D-Fructose  (cytosol)
   Genes: 1423767_._3_._peg_._743

16. rxn03838, EC 3.2.1.22
   H2O + Manninotriose -> Galactose + Melibiose  (cytosol)
   Genes: 1423767_._3_._peg_._489 or 1423767_._3_._peg_._1054

Genes: 1423767_._3_._peg_._669, 1423767_._3_._peg_._670, 1423767_._3_._peg_._1054, 1423767_._3_._peg_._821, 1423767_._3_._peg_._107, 1423767_._3_._peg_._469, 1423767_._3_._peg_._481, 1423767_._3_._peg_._743, 1423767_._3_._peg_._489, 1423767_._3_._peg_._468, 1423767_._3_._peg_._763